Cardiolipin Biosynthesis CL(22:6(4Z,7Z,10Z,13Z,16Z,19Z)/22:5(7Z,10Z,13Z,16Z,19Z)/18:0/22:6(4Z,7Z,10Z,13Z,16Z,19Z)) (SMP0255582)

Organism: Homo sapiens
Category: Metabolite Pathway / Metabolic

Description
Cardiolipin (CL) is an important component of the inner mitochondrial membrane where it constitutes about 20% of the total lipid composition. It is essential for the optimal function of numerous enzymes that are involved in mitochondrial energy metabolism (Wikipedia). Cardiolipin biosynthesis occurs mainly in the mitochondria, but there also exists an alternative synthesis route for CDP-diacylglycerol that takes place in the endoplasmic reticulum. This second route may supplement this pathway. All membrane-localized enzymes are coloured dark green in the image. First, dihydroxyacetone phosphate (or glycerone phosphate) from glycolysis is used by the cytosolic enzyme glycerol-3-phosphate dehydrogenase [NAD(+)] to synthesize sn-glycerol 3-phosphate. Second, the mitochondrial outer membrane enzyme glycerol-3-phosphate acyltransferase esterifies an acyl-group to the sn-1 position of sn-glycerol 3-phosphate to form 1-acyl-sn-glycerol 3-phosphate (lysophosphatidic acid or LPA). Third, the enzyme 1-acyl-sn-glycerol-3-phosphate acyltransferase converts LPA into phosphatidic acid (PA or 1,2-diacyl-sn-glycerol 3-phosphate) by esterifying an acyl-group to the sn-2 position of the glycerol backbone. PA is then transferred to the inner mitochondrial membrane to continue cardiolipin synthesis. Fourth, magnesium-dependent phosphatidate cytidylyltransferase catalyzes the conversion of PA into CDP-diacylglycerol. Fifth, CDP-diacylglycerol--glycerol-3-phosphate 3-phosphatidyltransferase synthesizes phosphatidylglycerophosphate (PGP). Sixth, phosphatidylglycerophosphatase and protein-tyrosine phosphatase dephosphorylates PGP to form phosphatidylglycerol (PG). Last, cardiolipin synthase catalyzes the synthesis of cardiolipin by transferring a phosphatidyl group from a second CDP-diacylglycerol to PG. It requires a divalent metal cation cofactor.

References
PMID 16678169, PMID 21173190, PMID 22409430, PMID 16460752, PMID 24549054, PMID 7772607, PMID 14702039, PMID 17974005